One subsystem of AGORA 1.03 Kluyvera ascorbata ATCC 33433, a genome-scale metabolic model of Kluyvera ascorbata ATCC 33433: 14 reactions and 21 genes.

- Formate + NAD+ → CO2 + NADH in the cytosol. Formate Dehydrogenase (EC 1.2.1.2), encoded by g.241367.CDS.4315 or g.241367.CDS.4399 or g.241367.CDS.4232 or g.241367.CDS.269 or g.241367.CDS.95 or g.241367.CDS.617 or g.241367.CDS.593 or g.241367.CDS.312.
- glycolaldehyde + H2O + NAD+ → glycolate + 2 H+ + NADH in the cytosol. Glycolaldehyde Dehydrogenase (EC 1.2.1.21), encoded by g.241367.CDS.1215.
- glycolate + O2 → glyoxylate + Hydrogen peroxide in the cytosol. Glycolate oxidase (EC 1.1.3.15), encoded by g.241367.CDS.3145 and unknown gene.
- glyoxylate + H2O + NAD+ → 2 H+ + NADH + oxalate(2-) in the cytosol. Glyoxylate Oxidase, encoded by g.241367.CDS.355 or g.241367.CDS.1844.
- CoA + H+ + (S)-malate(2-) ⇌ Acetyl-CoA + glyoxylate + H2O in the cytosol. Glyoxylate synthase, reversible, encoded by g.241367.CDS.2211.
- glycolate + Ubiquinone-8 → glyoxylate + Ubiquinol-8 in the cytosol. Glycolate oxidase, encoded by g.241367.CDS.3145 and unknown genes.
- glycolate + Menaquinone 8 → glyoxylate + Menaquinol 8 in the cytosol. Glycolate oxidase, encoded by unknown gene and g.241367.CDS.3145 and unknown gene.
- 2-Demethylmenaquinone 8 + glycolate → 2-Demethylmenaquinol 8 + glyoxylate in the cytosol. Glycolate oxidase, encoded by g.241367.CDS.3145 and unknown genes.
- CO2 + glycolaldehyde → H+ + 3-hydroxypyruvate in the cytosol. Glycoaldehyde:CO2 ligase, encoded by g.241367.CDS.3923 or g.241367.CDS.220 or g.241367.CDS.4339.
- H+ + (S)-lactaldehyde + NADH ⇌ (S)-propane-1,2-diol + NAD+ in the cytosol. lacaldehyde reductase (S-propane-1,2-diol forming) (EC 1.1.1.77), no gene assigned.
- 2-phosphonatoglycolate(3-) + H2O → glycolate + phosphate in the cytosol. Phosphoglycolate Phosphatase (EC 3.1.3.18), encoded by g.241367.CDS.213.
- 2-Hydroxy-3-oxopropanoate + H+ + NADH ⇌ D-glycerate + NAD+ in the cytosol. tartronate semialdehyde reductase (EC 1.1.1, 1.1.1.60), encoded by (g.241367.CDS.918 or g.241367.CDS.3779) or (g.241367.CDS.918 or g.241367.CDS.3779).
- ATP + D-glycerate → D-Glycerate 2-phosphate + ADP + H+ in the cytosol. Glycerate Kinase (EC 2.7.1.165, 2.7.1.31), encoded by g.241367.CDS.4231 or g.241367.CDS.4189.
- 2-Hydroxy-3-oxopropanoate + H+ + NADPH → D-glycerate + NADP+ in the cytosol. tartronate semialdehyde reductase, NADP, encoded by (g.241367.CDS.918 or g.241367.CDS.3779) or (g.241367.CDS.918 or g.241367.CDS.3779).

Subsystem: Glyoxylate and dicarboxylate metabolism